Ubiquinone and other terpenoid-quinone biosynthesis in Staphylococcus pettenkoferi
Subsystem of 170573.5 (emmamglass/ProbioticsAndWomensHealth), a genome-scale metabolic model of Staphylococcus pettenkoferi. It holds 22 reactions and 23 genes.
The model file names no subsystems; reactions are grouped by the subsystem or pathway that their identifiers have in BiGG, VMH, KEGG or MetaCyc, so a group may be only a fragment of its pathway.
The model names genes by KEGG entries, such as sab:SAB0036. These are probably homologs, not this organism's own genes.

1. R08774, EC 2.1.1.201
   2-Polyprenyl-6-methoxy-1,4-benzoquinone + S-Adenosyl-L-methionine <=> 2-Polyprenyl-3-methyl-6-methoxy-1,4-benzoquinone + S-Adenosyl-homocysteine + H+  (cytosol)
   Genes: sab:SAB0036 or spet:CEP67_01895 or sud:ST398NM01_0111

2. S-Adenosyl-L-Methione:Demethylmenaquinone Methyltransferase, EC 2.1.1.163
   2dmmq7 + S-Adenosyl-L-methionine <=> S-Adenosyl-homocysteine + H+ + mql7  (cytosol)
   Genes: sab:SAB0036 or spet:CEP67_01895 or sud:ST398NM01_0111

3. S-adenosyl-L-methione:demethylmenaquinol methyltransferase, EC 2.1.1.163
   Demethylmenaquinol + S-Adenosyl-L-methionine <=> S-Adenosyl-homocysteine + H+ + Menaquinol  (cytosol)
   Genes: sab:SAB0036 or spet:CEP67_01895 or sud:ST398NM01_0111

4. R05614, EC 2.1.1.64
   2-Octaprenyl-3-methyl-5-hydroxy-6-methoxy-1,4-benzoquinone + S-Adenosyl-L-methionine <=> Ubiquinone-8 + S-Adenosyl-homocysteine + 3 H+  (cytosol)
   Genes: span:AWL63_07680 or mste:MSTE_03458

5. S-Adenosyl-L-Methionine:3-(All-Trans-Octaprenyl)Benzene-1,2-Diol 2-O-Methyltransferase, EC 2.1.1.222
   2-Octaprenyl-6-hydroxyphenol + S-Adenosyl-L-methionine <=> 2-Octaprenyl-6-methoxyphenol + S-Adenosyl-homocysteine + H+  (cytosol)
   Genes: span:AWL63_07680 or mste:MSTE_03458

6. S-Adenosyl-L-Methionine:3-Polyprenylcatechol 1-O-Methyltransferase;, EC 2.1.1.-, 2.1.1.222
   3-Polyprenylcatechol + S-Adenosyl-L-methionine <=> 2-Polyprenyl-6-methoxyphenol + S-Adenosyl-homocysteine + H+  (cytosol)
   Genes: span:AWL63_07680 or mste:MSTE_03458

7. R08781, EC 2.1.1.114, 2.1.1.64
   2-Polyprenyl-3-methyl-5-hydroxy-6-methoxy-1,4-benzoquinone + S-Adenosyl-L-methionine <=> S-Adenosyl-homocysteine + Q  (cytosol)
   Genes: span:AWL63_07680 or mste:MSTE_03458

8. Nadh:Menaquinone Oxidoreductase, EC 1.6.5.2
   NADH + H+ + mql7 <=> NAD + Menaquinol  (cytosol)
   Genes: esj:SJ05684_b55300 or aalg:AREALGSMS7_00570 or spir:CWM47_32160 or swa:A284_10550 or bcz:BCE33L3128

9. rxn03397_c, EC 2.1.1.201
   2-Octaprenyl-6-methoxy-1,4-benzoquinone + S-Adenosyl-L-methionine => 2-Octaprenyl-3-methyl-6-methoxy-1,4-benzoquinone + S-Adenosyl-homocysteine + H+  (cytosol)
   Genes: sab:SAB0036 or spet:CEP67_01895 or sud:ST398NM01_0111

10. Tyrosine Transaminase, EC 2.6.1.1, 2.6.1.5, 2.6.1.57
   L-Tyrosine + 2-Oxoglutarate <=> p-hydroxyphenylpyruvate + L-Glutamate  (cytosol)
   Genes: tphg:FUT81_09625 or spet:CEP67_10575 or mdv:C5Q96_00430

11. Menf, EC 5.4.4.2, 5.4.99.6
   Chorismate <=> Isochorismate  (cytosol)
   Genes: spet:CEP67_00035

12. Sephchc Synthase, EC 2.2.1.9
   Isochorismate + 2-Oxoglutarate + H+ => 2-Succinyl-5-enolpyruvyl-6-hydroxy-3-cyclohexene-1-carboxylate + CO2  (cytosol)
   Genes: spet:CEP67_00040

13. 5-Enolpyruvoyl-6-Hydroxy-2-Succinylcyclohex-3-Ene-1-Carboxylate Pyruvate-Lyase [(1R,6R)-6-Hydroxy-2-Succinylcyclohexa-2,4-Diene-1-Carboxylate-Forming], EC 4.2.99.20
   2-Succinyl-5-enolpyruvyl-6-hydroxy-3-cyclohexene-1-carboxylate => SHCHC + Pyruvate  (cytosol)
   Genes: spet:CEP67_00045

14. (1R,6R)-6-hydroxy-2-succinylcyclohexa-2,4-diene-1-carboxylate hydrolyase (2-succinylbenzoate-forming), EC 4.2.1.113
   SHCHC => H2O + Succinylbenzoate  (cytosol)
   Genes: spet:CEP67_03375

15. O-Succinylbenzoate:CoA ligase (AMP-forming), EC 6.2.1.26
   Succinylbenzoate + ATP + CoA => Succinylbenzoyl-CoA + PPi + AMP + H+  (cytosol)
   Genes: spet:CEP67_03380

16. Naphthoate Synthase, EC 4.1.3.36
   Succinylbenzoyl-CoA + H+ <=> 1,4-Dihydroxy-2-naphthoyl-CoA + H2O  (cytosol)
   Genes: spet:CEP67_00050

17. 1,4-dihydroxy-2-naphthoyl-CoA hydrolase, EC 3.1.2.28
   H2O + 1,4-Dihydroxy-2-naphthoyl-CoA => 1-4-Dihydroxy-2-naphthoate + CoA + H+  (cytosol)
   Genes: seqo:SE1039_07050

18. rxn04673, EC 2.5.1.-
   Phytyl diphosphate + 1-4-Dihydroxy-2-naphthoate => Demethylphylloquinone + CO2 + PPi + 2 H+  (cytosol)
   Genes: spet:CEP67_00030

19. rxn04674, EC 2.1.1.163
   Demethylphylloquinone + S-Adenosyl-L-methionine => Vitamin K1 + S-Adenosyl-homocysteine + H+  (cytosol)
   Genes: sab:SAB0036 or spet:CEP67_01895 or sud:ST398NM01_0111

20. 4-Hydroxybenzoyl-CoA hydrolase, EC 3.1.2.23
   4-Hydroxybenzoyl-CoA + H2O => 4-Hydroxybenzoate + CoA + H+  (cytosol)
   Genes: zal:AZF00_05625

21. RXN-2562, EC 2.1.1.95
   delta-Tocopherol + S-Adenosyl-L-methionine => beta-Tocopherol + S-Adenosyl-homocysteine + H+  (cytosol)
   Genes: enn:FRE64_10070

22. S-adenosyl-L-methionine:gamma-tocopherol 5-O-methyltransferase, EC 2.1.1.95
   gamma-Tocopherol + S-Adenosyl-L-methionine => Vitamin E + S-Adenosyl-homocysteine + H+  (cytosol)
   Genes: enn:FRE64_10070

Genes: sab:SAB0036, spet:CEP67_01895, sud:ST398NM01_0111, esj:SJ05684_b55300, aalg:AREALGSMS7_00570, spir:CWM47_32160, swa:A284_10550, bcz:BCE33L3128, spet:CEP67_00050, tphg:FUT81_09625, spet:CEP67_10575, mdv:C5Q96_00430, spet:CEP67_00040, spet:CEP67_03380, spet:CEP67_00045, spet:CEP67_00035, zal:AZF00_05625, seqo:SE1039_07050, span:AWL63_07680, mste:MSTE_03458, spet:CEP67_03375, spet:CEP67_00030, enn:FRE64_10070